Path2Models BMID000000140281: Lipopolysaccharide biosynthesis
Organism: Thermocrinis albus (strain DSM 14484 / JCM 11386 / HI 11/12)
14 reactions and 18 genes.
The model assigns no subsystems; reactions are grouped by the KEGG pathway of their KEGG reaction, so a group may be only a fragment of its pathway. Arrows are two-way because the pipeline did not curate directions.

1. D-glycero-beta-D-manno-heptose-7-phosphate aldose-ketose-isomerase, EC 5.3.1.28
   sedoheptulose 7-phosphate(2-) <-> D-glycero-beta-D-manno-heptose 7-phosphate  (intracellular)
   Genes: Thal_1232

2. CMP-3-deoxy-D-manno-oct-2-ulosonate:(KDO)-lipid IVA 3-deoxy-D-manno-oct-2-ulosonate transferase, EC 2.4.99.13
   H(+) + CMP + (KDO)2-lipid IVA <-> (KDO)-lipid IVA + CMP-3-deoxy-D-manno-octulosonate  (intracellular)
   Genes: Thal_1472

3. CTP:3-deoxy-D-manno-octulosonate cytidylyltransferase, EC 2.7.7.38
   H(+) + diphosphate(3-) + CMP-3-deoxy-D-manno-octulosonate <-> CTP(3-) + 3-deoxy-D-manno-octulosonate  (intracellular)
   Genes: Thal_0812 or MetaCyc_GHKY_836_MONOMER

4. 3-Deoxy-D-manno-octulosonate-8-phosphate 8-phosphohydrolase, EC 3.1.3.45
   phosphate + 3-deoxy-D-manno-octulosonate <-> 8-phosphonato-3-deoxy-D-manno-oct-2-ulosonate(3-) + H2O  (intracellular)
   Genes: Thal_0861 or MetaCyc_GHKY_889_MONOMER

5. phosphoenolpyruvate:D-arabinose-5-phosphate C-(1-carboxyvinyl)transferase (phosphate-hydrolysing, 2-carboxy-2-oxoethyl-forming), EC 2.5.1.55, 4.1.2.16
   D-arabinose 5-phosphate + H2O + phosphoenolpyruvate <-> 8-phosphonato-3-deoxy-D-manno-oct-2-ulosonate(3-) + phosphate  (intracellular)
   Genes: Thal_1563 or MetaCyc_GHKY_1612_MONOMER

6. CMP-3-deoxy-D-manno-oct-2-ulosonate:lipid IVA 3-deoxy-D-manno-oct-2-ulosonate transferase, EC 2.4.99.12
   H(+) + (KDO)-lipid IVA + CMP <-> lipid IVA(4-) + CMP-3-deoxy-D-manno-octulosonate  (intracellular)
   Genes: Thal_1472

7. ATP:2,3,2',3'-tetrakis(3-hydroxytetradecanoyl)-D-glucosaminyl-beta-D-1,6-glucosaminyl-alpha-phosphate 4-O'-phosphotransferase, EC 2.7.1.130
   H(+) + lipid IVA(4-) + ADP <-> lipid A disaccharide + ATP  (intracellular)
   Genes: Thal_0075 or MetaCyc_GHKY_77_MONOMER

8. UDP-2,3-bis(3-hydroxytetradecanoyl)glucosamine:2,3-bis-(3-hydroxytetradecanoyl)-alpha-D-glucosaminyl-1-phosphate 2,3-bis(3-hydroxytetradecanoyl)-glucosaminyltransferase, EC 2.4.1.182
   H(+) + lipid A disaccharide + UDP <-> UDP-2,3-bis(3-hydroxytetradecanoyl)-D-glucosamine(2-) + lipid X(2-)  (intracellular)
   Genes: Thal_0127 or MetaCyc_GHKY_132_MONOMER

9. UDP-2,3-bis[(3R)-3-hydroxymyristoyl]-alpha-D-glucosamine 2,3-bis[(3R)-3-hydroxymyristoyl]-beta-D-glucosaminyl 1-phosphate phosphohydrolase, EC 3.6.1.54
   2 H(+) + lipid X(2-) + UMP(2-) <-> UDP-2,3-bis(3-hydroxytetradecanoyl)-D-glucosamine(2-) + H2O  (intracellular)

10. (3R)-3-hydroxymyristoyl-[acyl-carrier protein]:UDP-3-O-[(3R)-3-hydroxymyristoyl]-alpha-D-glucosamine N-acetyltransferase, EC 2.3.1.191
   UDP-2,3-bis(3-hydroxytetradecanoyl)-D-glucosamine(2-) + holo-[acyl-carrier protein] <-> (3R)-3-Hydroxytetradecanoyl-[acyl-carrier protein] + UDP-3-O-[(3R)-3-hydroxytetradecanoyl]-D-glucosamine(1-)  (intracellular)
   Genes: Thal_0577

11. (R)-3-Hydroxytetradecanoly-[acyl-carrier-protein]:UDP-N-acetyl-glucosamine 3-O-(3-hydroxytetradecanoyl)transferase, EC 2.3.1.129
   UDP-3-O-[(3R)-3-hydroxytetradecanoyl]-N-acetyl-alpha-D-glucosamine + holo-[acyl-carrier protein] <-> (3R)-3-Hydroxytetradecanoyl-[acyl-carrier protein] + UDP-N-acetyl-alpha-D-glucosamine(2-)  (intracellular)
   Genes: Thal_0123

12. UDP-3-O-[(3R)-3-hydroxymyristoyl]-N-acetylglucosamine amidohydrolase, EC 3.5.1.108
   H2O + UDP-3-O-[(3R)-3-hydroxytetradecanoyl]-N-acetyl-alpha-D-glucosamine <-> UDP-3-O-[(3R)-3-hydroxytetradecanoyl]-D-glucosamine(1-) + acetate  (intracellular)
   Genes: Thal_0696 or MetaCyc_GHKY_715_MONOMER

13. ADP-D-glycero-D-manno-heptose 6-epimerase, EC 5.1.3.20
   ADP-D-glycero-D-manno-heptose(2-) <-> ADP-L-glycero-beta-D-manno-heptose  (intracellular)
   Genes: Thal_1182 or MetaCyc_GHKY_1223_MONOMER

14. D-glycero-alpha-D-manno-heptose 7-phosphate aldose-ketose-isomerase, EC 5.3.1.28
   sedoheptulose 7-phosphate(2-) <-> D-glycero-alpha-D-manno-heptose 7-phosphate  (intracellular)
   Genes: Thal_1232

Genes: Thal_0812, MetaCyc_GHKY_836_MONOMER, Thal_0861, MetaCyc_GHKY_889_MONOMER, Thal_0075, MetaCyc_GHKY_77_MONOMER, Thal_0127, MetaCyc_GHKY_132_MONOMER, Thal_1232, Thal_1472, Thal_1182, MetaCyc_GHKY_1223_MONOMER, Thal_1563, MetaCyc_GHKY_1612_MONOMER, Thal_0577, Thal_0696, MetaCyc_GHKY_715_MONOMER, Thal_0123